Path2Models BMID000000141123: Caprolactam degradation
Organism: Geobacillus sp. (strain C56-T3)
3 reactions and 11 genes.
The model assigns no subsystems; reactions are grouped by the KEGG pathway of their KEGG reaction, so a group may be only a fragment of its pathway. Arrows are two-way because the pipeline did not curate directions.

1. (S)-3-hydroxyacyl-CoA:NAD+ oxidoreductase, EC 1.1.1.157, 1.1.1.35
   H(+) + NADH(2-) + 3-oxoadipyl-CoA(5-) <=> 3-hydroxyadipyl-CoA + NAD(+)  (intracellular)
   Genes: GC56T3_1492 or GC56T3_2074 or GC56T3_2232 or GC56T3_3380 or MetaCyc_GI2V_546_MONOMER or MetaCyc_GI2V_1569_MONOMER or MetaCyc_GI2V_2164_MONOMER or MetaCyc_GI2V_2323_MONOMER or MetaCyc_GI2V_3498_MONOMER

2. (3S)-3-hydroxyacyl-CoA hydro-lyase, EC 4.2.1.17
   H2O + 2,3-didehydroadipoyl-CoA <=> 3-hydroxyadipyl-CoA  (intracellular)
   Genes: GC56T3_1489

3. R06943, EC 1.3.99.-
   FAD + cis-3,4-dehydroadipyl-CoA <=> FADH2 + 2,3-didehydroadipoyl-CoA  (intracellular)
   Genes: GC56T3_0173

Genes: GC56T3_1489, GC56T3_1492, GC56T3_2074, GC56T3_2232, GC56T3_3380, MetaCyc_GI2V_546_MONOMER, MetaCyc_GI2V_1569_MONOMER, MetaCyc_GI2V_2164_MONOMER, MetaCyc_GI2V_2323_MONOMER, MetaCyc_GI2V_3498_MONOMER, GC56T3_0173